A KEGG organism pathway
Organism: Chlamydia trachomatis D/SotonD1 (Prokaryotes > Bacteria > Chlamydiota > Chlamydia)
Genes are placed on KEGG's reference pathway by orthology. The organism may not use every step.
Only part of this genome's gene assignments is listed here.

[Reaction sequence 1]
1. 2-Oxoglutarate + Enzyme N6-(lipoyl)lysine => [Dihydrolipoyllysine-residue succinyltransferase] S-succinyldihydrolipoyllysine. 2-Oxoglutarate + Thiamin diphosphate <=> 3-Carboxy-1-hydroxypropyl-ThPP + CO2 (R00621, EC 1.2.4.2). Catalysed by 2-oxoglutarate dehydrogenase E1 component: SOTOND1_00057. Then: 3-Carboxy-1-hydroxypropyl-ThPP + Enzyme N6-(lipoyl)lysine <=> [Dihydrolipoyllysine-residue succinyltransferase] S-succinyldihydrolipoyllysine + Thiamin diphosphate (R03316, EC 1.2.4.2). Catalysed by 2-oxoglutarate dehydrogenase E1 component: SOTOND1_00057. Alternatively: 2-Oxoglutarate + Enzyme N6-(lipoyl)lysine <=> [Dihydrolipoyllysine-residue succinyltransferase] S-succinyldihydrolipoyllysine + CO2 (R01700, EC 1.2.4.2). Catalysed by 2-oxoglutarate dehydrogenase E1 component: SOTOND1_00057.
2. [Dihydrolipoyllysine-residue succinyltransferase] S-succinyldihydrolipoyllysine <=> Succinyl-CoA + Enzyme N6-(dihydrolipoyl)lysine. Succinyl-CoA + Enzyme N6-(dihydrolipoyl)lysine <=> CoA + [Dihydrolipoyllysine-residue succinyltransferase] S-succinyldihydrolipoyllysine (R02570, EC 2.3.1.61). Catalysed by 2-oxoglutarate dehydrogenase E2 component (dihydrolipoamide succinyltransferase): SOTOND1_00058, SOTOND1_00422.
3. Enzyme N6-(dihydrolipoyl)lysine <=> Enzyme N6-(lipoyl)lysine. Enzyme N6-(dihydrolipoyl)lysine + NAD+ <=> Enzyme N6-(lipoyl)lysine + NADH + H+ (R07618, EC 1.8.1.4). Catalysed by dihydrolipoyl dehydrogenase: SOTOND1_00592.
4. Succinyl-CoA <=> Succinate. ATP + Succinate + CoA <=> ADP + Orthophosphate + Succinyl-CoA (R00405, EC 6.2.1.5). Catalysed by succinyl-CoA synthetase alpha subunit: SOTOND1_00881; succinyl-CoA synthetase beta subunit: SOTOND1_00880.
5. Succinate <=> Fumarate. Quinone + Succinate <=> Hydroquinone + Fumarate (R02164, EC 1.3.5.1). Catalysed by succinate dehydrogenase flavoprotein subunit: SOTOND1_00627; succinate dehydrogenase iron-sulfur subunit: SOTOND1_00626; succinate dehydrogenase cytochrome b subunit: SOTOND1_00629.
6. Fumarate <=> (S)-Malate. (S)-Malate <=> Fumarate + H2O (R01082, EC 4.2.1.2). Catalysed by fumarate hydratase, class II: SOTOND1_00916.
7. (S)-Malate <=> Oxaloacetate. (S)-Malate + NAD+ <=> Oxaloacetate + NADH + H+ (R00342, EC 1.1.1.37). Catalysed by malate dehydrogenase: SOTOND1_00397.

[Reaction sequence 2]
1. Pyruvate + Thiamin diphosphate => 2-(alpha-Hydroxyethyl)thiamine diphosphate. Pyruvate + Thiamin diphosphate <=> 2-(alpha-Hydroxyethyl)thiamine diphosphate + CO2 (R00014, EC 1.2.4.1). Catalysed by pyruvate dehydrogenase E1 component subunit alpha: SOTOND1_00255; pyruvate dehydrogenase E1 component subunit beta: SOTOND1_00256.
2. 2-(alpha-Hydroxyethyl)thiamine diphosphate + Enzyme N6-(lipoyl)lysine <=> [Dihydrolipoyllysine-residue acetyltransferase] S-acetyldihydrolipoyllysine + Thiamin diphosphate (R03270, EC 1.2.4.1). Catalysed by pyruvate dehydrogenase E1 component subunit alpha: SOTOND1_00255; pyruvate dehydrogenase E1 component subunit beta: SOTOND1_00256.
3. [Dihydrolipoyllysine-residue acetyltransferase] S-acetyldihydrolipoyllysine <=> Acetyl-CoA + Enzyme N6-(dihydrolipoyl)lysine. Acetyl-CoA + Enzyme N6-(dihydrolipoyl)lysine <=> CoA + [Dihydrolipoyllysine-residue acetyltransferase] S-acetyldihydrolipoyllysine (R02569, EC 2.3.1.12). Catalysed by pyruvate dehydrogenase E2 component (dihydrolipoyllysine-residue acetyltransferase): SOTOND1_00257.
Alternative to steps 1-3: Pyruvate => Acetyl-CoA. Pyruvate + CoA + NAD+ <=> Acetyl-CoA + CO2 + NADH + H+ (R00209, EC 1.2.1.104). Catalysed by pyruvate dehydrogenase E1 component subunit alpha: SOTOND1_00255; pyruvate dehydrogenase E1 component subunit beta: SOTOND1_00256; dihydrolipoyl dehydrogenase: SOTOND1_00592; pyruvate dehydrogenase E2 component (dihydrolipoyllysine-residue acetyltransferase): SOTOND1_00257.
4. Enzyme N6-(dihydrolipoyl)lysine <=> Enzyme N6-(lipoyl)lysine. Reaction R07618 (SOTOND1_00592), as in step 3 of reaction sequence 1.

[Further reactions]
Oxaloacetate => Phosphoenolpyruvate. GTP + Oxaloacetate <=> GDP + Phosphoenolpyruvate + CO2 (R00431, EC 4.1.1.32). Catalysed by phosphoenolpyruvate carboxykinase (GTP): SOTOND1_00757.
Oxaloacetate => Phosphoenolpyruvate. ITP + Oxaloacetate <=> IDP + Phosphoenolpyruvate + CO2 (R00726, EC 4.1.1.32). Catalysed by phosphoenolpyruvate carboxykinase (GTP): SOTOND1_00757.

The pathway described above: Citrate cycle (TCA cycle) - Chlamydia trachomatis D/SotonD1
KEGG pathway ctrd00020
Class: Metabolism > Carbohydrate metabolism

[Modules complete in this genome]
Citrate cycle, second carbon oxidation, 2-oxoglutarate => oxaloacetate (M00011)
Pyruvate oxidation, pyruvate => acetyl-CoA (M00307)
